# Cardiolipin Biosynthesis CL(14:0/16:0/20:4(5Z,8Z,11Z,14Z)/18:0) (SMP0199887, PW201580)

Organism: Homo sapiens
Category: Metabolic

## Summary
Cardiolipin (CL) is an important component of the inner mitochondrial membrane where it constitutes about 20% of the total lipid composition. It is essential for the optimal function of numerous enzymes that are involved in mitochondrial energy metabolism (Wikipedia). Cardiolipin biosynthesis occurs mainly in the mitochondria, but there also exists an alternative synthesis route for CDP-diacylglycerol that takes place in the endoplasmic reticulum. This second route may supplement this pathway. All membrane-localized enzymes are coloured dark green in the image. First, dihydroxyacetone phosphate (or glycerone phosphate) from glycolysis is used by the cytosolic enzyme glycerol-3-phosphate dehydrogenase [NAD(+)] to synthesize sn-glycerol 3-phosphate. Second, the mitochondrial outer membrane enzyme glycerol-3-phosphate acyltransferase esterifies an acyl-group to the sn-1 position of sn-glycerol 3-phosphate to form 1-acyl-sn-glycerol 3-phosphate (lysophosphatidic acid or LPA). Third, the enzyme 1-acyl-sn-glycerol-3-phosphate acyltransferase converts LPA into phosphatidic acid (PA or 1,2-diacyl-sn-glycerol 3-phosphate) by esterifying an acyl-group to the sn-2 position of the glycerol backbone. PA is then transferred to the inner mitochondrial membrane to continue cardiolipin synthesis. Fourth, magnesium-dependent phosphatidate cytidylyltransferase catalyzes the conversion of PA into CDP-diacylglycerol. Fifth, CDP-diacylglycerol--glycerol-3-phosphate 3-phosphatidyltransferase synthesizes phosphatidylglycerophosphate (PGP). Sixth, phosphatidylglycerophosphatase and protein-tyrosine phosphatase dephosphorylates PGP to form phosphatidylglycerol (PG). Last, cardiolipin synthase catalyzes the synthesis of cardiolipin by transferring a phosphatidyl group from a second CDP-diacylglycerol to PG. It requires a divalent metal cation cofactor.

## Reactions among these elements
1. Dihydroxyacetone phosphate + NADH => Glycerol 3-phosphate + NAD; catalysed by Glycerol-3-phosphate dehydrogenase [NAD(+)], cytoplasmic (GPD1)
2. CDP-DG(14:0/16:0) + Glycerol 3-phosphate => PGP(14:0/16:0) + Cytidine monophosphate; catalysed by CDP-diacylglycerol--glycerol-3-phosphate 3-phosphatidyltransferase, mitochondrial
3. Tetradecanoyl-CoA  + Glycerol 3-phosphate => Coenzyme A + LysoPA(14:0/0:0); catalysed by Glycerol-3-phosphate acyltransferase (GPAM), glycerol-3-phosphate acyltransferase

## Proteins
Glycerol-3-phosphate dehydrogenase [NAD(+)], cytoplasmic (GPD1, P21695); 1-Acyl-sn-glycerol-3-phosphate acyltransferase epsilon (AGPAT5, Q9NUQ2); Phosphatidate cytidylyltransferase 2 (CDS2, O95674); CDP-diacylglycerol--glycerol-3-phosphate 3-phosphatidyltransferase, mitochondrial (PGS1, Q32NB8); Phosphatidylglycerophosphatase and protein-tyrosine phosphatase 1 (PTPMT1, Q8WUK0); Cardiolipin synthase (CRLS1, Q9UJA2); Glycerol-3-phosphate acyltransferase

## Genes in the diagram
GPAM

## Metabolites
CDP-DG(14:0/16:0); CDP-DG(20:4(5Z,8Z,11Z,14Z)/18:0); Coenzyme A; Cytidine monophosphate; Cytidine triphosphate; Dihydroxyacetone phosphate; Glycerol 3-phosphate; Hydrogen Ion; LysoPA(14:0/0:0); NAD; NADH; PA(14:0/16:0); PG(16:0/16:0); PGP(14:0/16:0); Phosphate; Pyrophosphate; Tetradecanoyl-CoA ; Water

## References
PMID 16678169, PMID 21173190, PMID 22409430, PMID 18238778, PMID 16460752, PMID 24549054, PMID 7772607, PMID 14702039, PMID 17974005